A KEGG organism pathway
Organism: Borrelia chilensis (Prokaryotes > Bacteria > Spirochaetota > Borreliella)
The steps and any description are KEGG's general ones. This genome's genes are matched to them by orthology.

[Reaction sequence 1]
Step 1: UMP <=> UDP. ATP + UMP <=> ADP + UDP (R00158, EC 2.7.4.22). Catalysed by uridylate kinase: OY14_02830.
Step 2: UDP <=> UTP. ATP + UDP <=> ADP + UTP (R00156, EC 2.7.4.6). Catalysed by nucleoside-diphosphate kinase: OY14_02310.
Step 3: UTP => CTP. ATP + UTP + Ammonia <=> ADP + Orthophosphate + CTP (R00571, EC 6.3.4.2). Catalysed by CTP synthase: pyrG (OY14_02850). Alternatively: ATP + UTP + L-Glutamine + H2O <=> ADP + Orthophosphate + CTP + L-Glutamate (R00573, EC 6.3.4.2). Catalysed by CTP synthase: pyrG.
Step 4: CTP <=> CDP. ATP + CDP <=> ADP + CTP (R00570, EC 2.7.4.6). Catalysed by nucleoside-diphosphate kinase: OY14_02310.

[Reaction sequence 2]
Step 1: Pantothenate => D-4'-Phosphopantothenate. ATP + Pantothenate <=> ADP + D-4'-Phosphopantothenate (R03018, EC 2.7.1.33). Catalysed by type III pantothenate kinase: OY14_02600.
Step 2: D-4'-Phosphopantothenate => (R)-4'-Phosphopantothenoyl-L-cysteine. CTP + D-4'-Phosphopantothenate + L-Cysteine <=> CMP + Diphosphate + (R)-4'-Phosphopantothenoyl-L-cysteine (R04231, EC 6.3.2.5). Catalysed by phosphopantothenoylcysteine decarboxylase / phosphopantothenate---cysteine ligase: OY14_04075.
Step 3: (R)-4'-Phosphopantothenoyl-L-cysteine => Pantetheine 4'-phosphate. (R)-4'-Phosphopantothenoyl-L-cysteine <=> Pantetheine 4'-phosphate + CO2 (R03269, EC 4.1.1.36). Catalysed by phosphopantothenoylcysteine decarboxylase / phosphopantothenate---cysteine ligase: OY14_04075.
Step 4: Pantetheine 4'-phosphate => Dephospho-CoA. ATP + Pantetheine 4'-phosphate <=> Diphosphate + Dephospho-CoA (R03035, EC 2.7.7.3). Catalysed by pantetheine-phosphate adenylyltransferase: OY14_03510.
Step 5: Dephospho-CoA => CoA. ATP + Dephospho-CoA <=> ADP + CoA (R00130, EC 2.7.1.24). Catalysed by dephospho-CoA kinase: OY14_02705.

[Reaction sequence 3 (genes listed for only part of it)]
Step 1: Tetrahydrofolate => 5,10-Methylenetetrahydrofolate. 5,10-Methylenetetrahydrofolate + Glycine + H2O <=> Tetrahydrofolate + L-Serine (R00945, EC 2.1.2.1). Catalysed by glycine hydroxymethyltransferase: glyA (OY14_02980).
Step 2: 5,10-Methylenetetrahydrofolate <=> 5,10-Methenyltetrahydrofolate. 5,10-Methylenetetrahydrofolate + NADP+ <=> 5,10-Methenyltetrahydrofolate + NADPH (R01220, EC 1.5.1.5). Catalysed by methylenetetrahydrofolate dehydrogenase (NADP+) / methenyltetrahydrofolate cyclohydrolase: OY14_00130.
Step 3: 5,10-Methenyltetrahydrofolate <=> 10-Formyltetrahydrofolate. 5,10-Methenyltetrahydrofolate + H2O <=> 10-Formyltetrahydrofolate + H+ (R01655, EC 3.5.4.9). Catalysed by methylenetetrahydrofolate dehydrogenase (NADP+) / methenyltetrahydrofolate cyclohydrolase: OY14_00130.
Step 4: 10-Formyltetrahydrofolate => Tetrahydrofolate. Reaction R00943. No gene is listed for this step.

[Reaction sequence 4 (genes listed for only part of it)]
Step 1: IMP => N6-(1,2-Dicarboxyethyl)-AMP. Reaction R01135. No gene is listed for this step.
Step 2: N6-(1,2-Dicarboxyethyl)-AMP => AMP. Reaction R01083. No gene is listed for this step.
Step 3: AMP => ADP. ATP + AMP <=> 2 ADP (R00127, EC 2.7.4.3). Catalysed by adenylate kinase: OY14_02050.
Step 4: ADP => ATP. ATP + NDP <=> ADP + Nucleoside triphosphate (R00331, EC 2.7.4.6). Catalysed by nucleoside-diphosphate kinase: OY14_02310.

[Further reactions]
- L-Glutamate => L-Glutamyl-tRNA(Glu). tRNA(Glu) + L-Glutamate + ATP <=> L-Glutamyl-tRNA(Glu) + Diphosphate + AMP (R05578, EC 6.1.1.17). Catalysed by glutamyl-tRNA synthetase: OY14_01820.
- Nicotinate D-ribonucleotide => Deamino-NAD+. ATP + Nicotinate D-ribonucleotide <=> Diphosphate + Deamino-NAD+ (R03005, EC 2.7.7.18). Catalysed by nicotinate-nucleotide adenylyltransferase: nadD (OY14_03920).
- Deamino-NAD+ => NAD+. ATP + Deamino-NAD+ + L-Glutamine + H2O <=> AMP + Diphosphate + NAD+ + L-Glutamate (R00257, EC 6.3.5.1). Catalysed by NAD+ synthase (glutamine-hydrolysing): OY14_02580.
- D-Fructose 6-phosphate => D-Mannose 6-phosphate. D-Mannose 6-phosphate <=> D-Fructose 6-phosphate (R00772, EC 5.3.1.8). Catalysed by mannose-6-phosphate isomerase: OY14_02005.
- D-Glucose 1-phosphate => UDP-glucose. UTP + D-Glucose 1-phosphate <=> Diphosphate + UDP-glucose (R00289, EC 2.7.7.9). Catalysed by UTP--glucose-1-phosphate uridylyltransferase: OY14_00015, OY14_01015.
- NAD+ => NADP+. ATP + NAD+ <=> ADP + NADP+ (R00104, EC 2.7.1.23). Catalysed by NAD+ kinase: OY14_01535.
- UDP-glucuronate <=> UDP-D-galacturonate (R01385, EC 5.1.3.6). Catalysed by UDP-glucuronate 4-epimerase: OY14_02195.
- Pyridoxal <=> Pyridoxal phosphate. ATP + Pyridoxal <=> ADP + Pyridoxal phosphate (R00174, EC 2.7.1.35). Catalysed by pyridoxine kinase: OY14_03845.
- L-Methionine => S-Adenosyl-L-methionine. Orthophosphate + Diphosphate + S-Adenosyl-L-methionine <=> ATP + L-Methionine + H2O (R00177, EC 2.5.1.6). Catalysed by S-adenosylmethionine synthetase: OY14_01840.
- Nicotinate => Nicotinate D-ribonucleotide. Nicotinate D-ribonucleotide + Diphosphate + ADP + Orthophosphate <=> Nicotinate + 5-Phospho-alpha-D-ribose 1-diphosphate + ATP + H2O + H+ (R01724, EC 6.3.4.21). Catalysed by nicotinate phosphoribosyltransferase: OY14_03180.
- Pyridoxine <=> Pyridoxine phosphate. ATP + Pyridoxine <=> ADP + Pyridoxine phosphate (R01909, EC 2.7.1.35). Catalysed by pyridoxine kinase: OY14_03845.

The pathway described above: Biosynthesis of cofactors - Borrelia chilensis
KEGG pathway bchi01240
Class: Pathway map

[Modules complete in this genome]
- Pyrimidine ribonucleotide biosynthesis, UMP => UDP/UTP,CDP/CTP (M00052)
- Coenzyme A biosynthesis, pantothenate => CoA (M00120)
